AGORA2 Salmonella enterica subsp enterica serovar Enteritidis str 639016 6: Others
Organism: Salmonella enterica subsp enterica serovar Enteritidis str 639016 6
5 reactions and 6 genes.

reaction | equation | compartment | EC | gene rule | PMID
CRNCDH: Carnityl-CoA dehydratse | L-Carnitinyl-CoA ⇌ crotonobetainyl-CoA + H2O | cytosol | 4.2.1.149 | SEEE0166_RS34165 | -
DHBS: 2,3-dihydroxybenzoate adenylate synthase | 2,3-Dihydroxybenzoate + ATP + H+ → (2,3-Dihydroxybenzoyl)adenylate + Diphosphate | cytosol | 2.7.7.58 | SEEE0166_RS45795 | -
PRODTHLOX: NADPH protein-disulfide oxidoreductase | NADP+ + Protein dithiol ⇌ H+ + NADPH + Protein disulfide | cytosol | - | SEEE0166_RS30540 | -
TCBO: Tricarballylate oxidase | Ubiquinone-8 + Tricarballylate → cis-Aconitate + Ubiquinol-8 | cytosol | - | SEEE0166_RS26815 and SEEE0166_RS26810 | -
TRDOXOX: Peptide-methionine thioredoxin-disulfide S-oxidoreductase | H2O + Peptide-L-methionine + Oxidized thioredoxin ⇌ Peptide-L-methionine (R)-S-oxide + Reduced thioredoxin | cytosol | - | SEEE0166_RS41565 | -